Purine metabolism (AlexandruMihai18/Cellular-Signaling-Benchmark), a genome-scale metabolic model of an organism or community that the file does not name: subsystems with one or two reactions
The model file names no subsystems; reactions are grouped by the subsystem or pathway that their identifiers have in BiGG, VMH, KEGG or MetaCyc, so a group may be only a fragment of its pathway.

- Ribose 1-phosphate ⇌ ribose-5-phosphate in the purine metabolism. rn:R01057, no gene assigned.
- ribose-5-phosphate → PRPP in the purine metabolism. rn:R01049, no gene assigned.
Subsystem: Pentose phosphate pathway

- GAR → N-Formyl-GAR in the purine metabolism. rn:R06974, no gene assigned.
Subsystem: superpathway of purine nucleotides de novo biosynthesis II